One subsystem of 1262828.0 (lanl/friendlyNets), a genome-scale metabolic model of Clostridium sp. CAG:62: 4 reactions and 6 genes.
The model file names no subsystems; reactions are grouped by the subsystem or pathway that their identifiers have in BiGG, VMH, KEGG or MetaCyc, so a group may be only a fragment of its pathway.

reaction | equation | compartment | EC | gene rule | PMID
(3R)-3-Hydroxybutanoyl-CoA hydro-lyase | (R)-3-Hydroxybutanoyl-CoA ⇌ Crotonyl-CoA + H2O | cytosol | 4.2.1.55 | CDD75027.1 | -
(R,R)-tartrate hydro-lyase (oxaloacetate-forming) | Tartrate → H2O + Oxaloacetate | cytosol | 4.2.1.32 | CDD74178.1 or CDD74179.1 | -
4-hydroxy-2-oxoglutarate glyoxylate-lyase (pyruvate-forming) | 4-Hydroxy-2-oxoglutarate ⇌ Glyoxalate + Pyruvate | cytosol | 4.1.3.16, 4.1.3.42 | CDD75101.1 and CDD75101.1 | -
2-Phosphoglycolate phosphohydrolase | 2-Phosphoglycolate + H2O → Glycolate + Phosphate | cytosol | 3.1.3.18 | CDD73608.1 or CDD75441.1 | -

Genes: CDD75027.1, CDD74178.1, CDD74179.1, CDD75101.1, CDD73608.1, CDD75441.1

Subsystem: Glyoxylate and dicarboxylate metabolism